Amino Acid Metabolism:Phenylalanine, tyrosine and tryptophan biosynthesis in an organism or community that the file does not name
Subsystem of iCY1106_github_orig (zoey-rw/soil_microbe_GEMs), a genome-scale metabolic model of an organism or community that the file does not name. It holds 14 reactions and 15 genes.

reaction | equation | compartment | EC | gene rule | PMID
MAL0430: 3-deoxy-7-phosphoheptulonate synthase | H2O + phosphoenolpyruvate + d-erythrose 4-phosphate => orthophosphate + 2-dehydro-3-deoxy-d-arabino-heptonate 7-phosphate | cytoplasm | 2.5.1.54 | (MA-067-294) or (MA-073-621) or (MA-073-262) or (MA-111-29) or (MA-120-593) | -
MAL0431: 3-dehydroquinate synthase | H+ + 2-dehydro-3-deoxy-d-arabino-heptonate 7-phosphate => orthophosphate + 3-dehydroquinate | cytoplasm | 4.2.3.4 | MA-320-159 | -
MAL0432: 3-dehydroquinate dehydratase 1 | 3-dehydroquinate => H2O + 3-dehydroshikimate | cytoplasm | 4.2.1.10 | MA-320-159 | -
MAL0433: shikimate dehydrogenase | H+ + NADPH + 3-dehydroshikimate => NADP+ + shikimate | cytoplasm | 1.1.1.25 | MA-320-159 | -
MAL0434: shikimate kinase | adenosine 5'-triphosphate + shikimate => H+ + adenosine 5'-diphosphate + shikimate 3-phosphate | cytoplasm | 2.7.1.71 | MA-320-159 | -
MAL0435: 3-phosphoshikimate 1-carboxyvinyltransferase | phosphoenolpyruvate + shikimate 3-phosphate => orthophosphate + 5-o-(1-carboxyvinyl)-3-phosphoshikimate | cytoplasm | 2.5.1.19 | MA-320-159 | -
MAL0436: chorismate synthase | H+ + 5-o-(1-carboxyvinyl)-3-phosphoshikimate => orthophosphate + chorismate | cytoplasm | 4.2.3.5 | MA-139-157 | -
MAL0438: Anthranilate synthase | l-glutamine + chorismate => H+ + pyruvate + l-glutamate + anthranilate | cytoplasm | 4.1.3.27 | (MA-334-434) or (MA-162-308) | -
MAL0439: anthranilate phosphoribosyltransferase | 5-phospho-alpha-d-ribose 1-diphosphate + anthranilate => diphosphate + n-(5-phospho-d-ribosyl)anthranilate | cytoplasm | 2.4.2.18 | MA-073-62 | -
MAL0441: Chorismate mutase | chorismate => prephenate | cytoplasm | 5.4.99.5 | MA-297-40 | -
MAL0442: Prephenate dehydrogenase (NADP[c] +) | NADP+ + prephenate => NADPH + CO2 + 4-hydroxyphenylpyruvate | cytoplasm | 1.3.1.13 | MA-139-99 | -
MAL0443: Prephenate dehydratase | H+ + prephenate => H2O + CO2 + phenylpyruvate | cytoplasm | 4.2.1.51 | (MA-090-443) or (MA-055-29) | -
MAL0437: chorismate synthase | H+ + 5-o-(1-carboxyvinyl)-3-phosphoshikimate => orthophosphate + chorismate | mitochondrion | 4.2.3.5 | MA-139-157 | -
MAL0440: tryptophan synthase | H+ + l-serine + 1-(indol-3-yl)glycerol 3-phosphate => H2O + d-glyceraldehyde 3-phosphate + l-tryptophan | cytoplasm | 4.2.1.20 | MA-213-547 | -